Path2Models BMID000000140766: Galactose metabolism
Organism: Desulfovibrio desulfuricans (strain G20)
14 reactions and 23 genes.
The model assigns no subsystems; reactions are grouped by the KEGG pathway of their KEGG reaction, so a group may be only a fragment of its pathway. Arrows are two-way because the pipeline did not curate directions.

1. alpha-D-Glucose 1-phosphate 1,6-phosphomutase, EC 5.4.2.10, 5.4.2.2, 5.4.2.5, 5.4.2.6, 5.4.2.8
   alpha-D-glucose 6-phosphate(2-) <=> alpha-D-glucose 1-phosphate(2-)  (intracellular)
   Genes: Dde_1695 or Dde_2945 or MetaCyc_GH1L_2617_MONOMER or MetaCyc_GH1L_1489_MONOMER

2. UTP:alpha-D-glucose-1-phosphate uridylyltransferase, EC 2.7.7.9
   H(+) + diphosphate(3-) + UDP-D-glucose(2-) <=> H(+) + UTP (3-) + alpha-D-glucose 1-phosphate(2-)  (intracellular)
   Genes: Dde_1315 or Dde_1518 or MetaCyc_GH1L_1134_MONOMER or MetaCyc_GH1L_1322_MONOMER

3. UDP-glucose:alpha-D-galactose-1-phosphate uridylyltransferase, EC 2.7.7.12
   alpha-D-galactose 1-phosphate(2-) + UDP-D-glucose(2-) <=> alpha-D-glucose 1-phosphate(2-) + UDP-alpha-D-galactose  (intracellular)
   Genes: Dde_3652 or MetaCyc_GH1L_3255_MONOMER

4. UDP-glucose 4-epimerase, EC 5.1.3.2
   UDP-D-glucose(2-) <=> UDP-alpha-D-galactose  (intracellular)
   Genes: Dde_0427 or Dde_2187 or Dde_2888 or Dde_3686 or Dde_3691 or MetaCyc_GH1L_300_MONOMER or MetaCyc_GH1L_363_MONOMER or MetaCyc_GH1L_1958_MONOMER or MetaCyc_GH1L_2572_MONOMER

5. UTP:alpha-D-galactose-1-phosphate uridylyltransferase, EC 2.7.7.10
   H(+) + diphosphate(3-) + UDP-alpha-D-galactose <=> H(+) + UTP (3-) + alpha-D-galactose 1-phosphate(2-)  (intracellular)
   Genes: Dde_3652

6. ATP:D-galactose 1-phosphotransferase, EC 2.7.1.6
   H(+) + alpha-D-galactose 1-phosphate(2-) + ADP <=> ATP + D-galactopyranose  (intracellular)
   Genes: Dde_3653

7. UTP:D-Tagatose 6-phosphate 1-phosphotransferase, EC 2.7.1.11
   2 H(+) + D-tagatose 1,6-bisphosphate + UDP <=> UTP (3-) + D-tagatofuranose 6-phosphate(2-)  (intracellular)
   Genes: Dde_1589

8. ATP:D-tagatose-6-phosphate 1-phosphotransferase, EC 2.7.1.11, 2.7.1.144, 2.7.1.145, 2.7.1.56
   H(+) + D-tagatose 1,6-bisphosphate + ADP <=> ATP + D-tagatofuranose 6-phosphate(2-)  (intracellular)
   Genes: Dde_1589

9. CTP:D-Tagatose 6-phosphate 1-phosphotransferase, EC 2.7.1.11
   2 H(+) + D-tagatose 1,6-bisphosphate + CDP <=> CTP(3-) + D-tagatofuranose 6-phosphate(2-)  (intracellular)
   Genes: Dde_1589

10. ITP:D-Tagatose 6-phosphate 1-phosphotransferase, EC 2.7.1.11
   2 H(+) + D-tagatose 1,6-bisphosphate + IDP <=> ITP(3-) + D-tagatofuranose 6-phosphate(2-)  (intracellular)
   Genes: Dde_1589

11. D-Galactose 6-phosphate ketol-isomerase, EC 5.3.1.26
   D-tagatofuranose 6-phosphate(2-) <=> D-galactose 6-phosphate  (intracellular)
   Genes: MetaCyc_GH1L_1896_MONOMER

12. UDP-D-galactopyranose furanomutase, EC 5.4.99.9
   UDP-alpha-D-galactose <=> UDP-alpha-D-galactofuranose  (intracellular)

13. ATP:alpha-D-glucose 6-phosphotransferase, EC 2.7.1.1, 2.7.1.2
   H(+) + alpha-D-glucose 6-phosphate(2-) + ADP <=> ATP + alpha-D-glucose  (intracellular)
   Genes: Dde_1461

14. alpha-D-Glucose 6-phosphate phosphohydrolase, EC 3.1.3.9
   H2O + alpha-D-glucose 6-phosphate(2-) <=> phosphate + alpha-D-glucose  (intracellular)
   Genes: Dde_1461

Genes: Dde_1695, Dde_2945, MetaCyc_GH1L_2617_MONOMER, MetaCyc_GH1L_1489_MONOMER, Dde_1461, Dde_1315, Dde_1518, MetaCyc_GH1L_1134_MONOMER, MetaCyc_GH1L_1322_MONOMER, Dde_1589, Dde_0427, Dde_2187, Dde_2888, Dde_3686, Dde_3691, MetaCyc_GH1L_300_MONOMER, MetaCyc_GH1L_363_MONOMER, MetaCyc_GH1L_1958_MONOMER, MetaCyc_GH1L_2572_MONOMER, Dde_3652, MetaCyc_GH1L_3255_MONOMER, Dde_3653, MetaCyc_GH1L_1896_MONOMER